One subsystem of AGORA2 Streptococcus agalactiae CCUG 49087, a genome-scale metabolic model of Streptococcus agalactiae CCUG 49087, version 2.01: 24 reactions and 28 genes.

1. homoserine O-trans-acetylase, EC 2.3.1.31
   Acetyl-CoA + L-homoserine <-> O-Acetyl-L-homoserine + CoA  (cytosol)

2. O-Acetyl-L-homoserine acetate-lyase, EC 2.5.1.49
   O-Acetyl-L-homoserine + Reduced thioredoxin + thiosulfate(2-) <-> Acetate + H+ + L-homocysteine + Sulfite + Oxidized thioredoxin  (cytosol)

3. cysteine synthase (Thiosulfate), EC 2.5.1.47
   O-Acetyl-L-serine + Reduced thioredoxin + thiosulfate(2-) <-> Acetate + L-cysteine + H+ + Sulfite + Oxidized thioredoxin  (cytosol)
   Genes: SAG0079_RS112595

4. Cysteine Desulfhydrase, EC 4.4.1.1
   L-cysteine + H2O -> Hydrogen sulfide + Ammonium + Pyruvate  (cytosol)
   Genes: SAG0079_RS116115

5. cysteine synthase, EC 2.5.1.47
   O-Acetyl-L-serine + Hydrogen sulfide -> Acetate + L-cysteine + H+  (cytosol)
   Genes: 1154818.3.1602_5.peg

6. 3-sulfolactate bisulfite-lyase
   3-Sulfolactate <-> H+ + Pyruvate + Sulfite  (cytosol)
   Genes: WP_001116201.1 or SAG0079_RS118690

7. 3-Mercaptopyruvate:Cyanide Sulfurtransferase, EC 2.8.1.2
   3-mercaptopyruvate + Sulfite -> Pyruvate + thiosulfate(2-)  (cytosol)
   Genes: WP_000009965.1 or SAG0079_RS116910

8. L-methionine-S-oxide reductase, reversible, EC 1.8.4.13, 1.8.4.14
   L-Methionine Sulfoxide + Reduced thioredoxin <-> H2O + L-methionine + Oxidized thioredoxin  (cytosol)
   Genes: SAG0079_RS118820

9. Methionine Adenosyltransferase, EC 2.5.1.6
   ATP + H2O + L-methionine -> S-Adenosyl-L-methionine + phosphate + Diphosphate  (cytosol)
   Genes: SAG0079_RS119595

10. Methyltransferase, EC 2.1.1.-
   5 Methyltetrahydropteroyltri L glutamate + S-Adenosyl-L-homocysteine + H+ <-> S-Adenosyl-L-methionine + Tetrahydropteroyltri L glutamate  (cytosol)
   Genes: SAG0079_RS119255

11. S-adenosyl-L-methionine:S-adenosyl-L-methionine 3-amino-3-carboxypropyltransferase
   3 S-Adenosyl-L-methionine <-> 3 5-Methylthioadenosine + 4 H+ + Nicotianamine  (cytosol)
   Genes: SAG0079_RS112595

12. homocysteine S-methyltransferase, EC 2.1.1.10
   S-Adenosyl-L-methionine + L-homocysteine -> S-Adenosyl-L-homocysteine + H+ + L-methionine  (cytosol)
   Genes: 1154818.3.1994.peg

13. Adenosylhomocysteinase, EC 3.3.1.1
   S-Adenosyl-L-homocysteine + H2O <-> Adenosine + L-homocysteine  (cytosol)
   Genes: SAG0079_RS114250 or WP_000158744.1 or WP_000128170.1

14. Cystathionine Beta-Synthase, EC 4.2.1.22
   L-homocysteine + L-serine -> L-cystathionine + H2O  (cytosol)
   Genes: 1154818.3.1602_5.peg

15. cystathionine b-lyase, EC 4.4.1.8
   L-cystathionine + H2O -> L-homocysteine + Ammonium + Pyruvate  (cytosol)
   Genes: 1154818.3.865_18.peg

16. Homocysteine Methyltransferase, EC 2.1.1.10
   L-homocysteine + S-Methyl-L-methionine -> H+ + 2 L-methionine  (cytosol)
   Genes: WP_000532340.1 or SAG0079_RS110735

17. 5-MethyltetrahydrofolateL-homocysteine S-methyltransferase, EC 2.1.1.13
   5-Methyltetrahydrofolate + L-homocysteine <-> H+ + L-methionine + 5,6,7,8-Tetrahydrofolate  (cytosol)

18. 5 methyltetrahydropteroyltriglutamate homocysteine S methyltransferase, EC 2.1.1.14
   5 Methyltetrahydropteroyltri L glutamate + L-homocysteine -> L-methionine + Tetrahydropteroyltri L glutamate  (cytosol)
   Genes: 1154818.3.209_18.peg

19. S-adenosylhomocysteine nucleosidase reversible, EC 3.2.2.9
   S-Adenosyl-L-homocysteine + H2O <-> Adenine + S-Ribosyl-L-homocysteine  (cytosol)
   Genes: SAG0079_RS117610 and SAG0079_RS117610

20. S-ribosylhomocysteine cleavage enzyme, EC 4.4.1.21
   S-Ribosyl-L-homocysteine -> 4,5-dihydroxy-2,3-pentanedione + L-homocysteine  (cytosol)
   Genes: SAG0079_RS112735 or WP_000159882.1

21. 3-Mercaptolactate:NAD+ Oxidoreductase, EC 1.1.1.27
   3-Mercaptolactate + NAD+ <-> H+ + 3-mercaptopyruvate + NADH  (cytosol)
   Genes: QOR44_RS04470 or SAG0079_RS115900 or WP_000197055.1 or SAG0079_RS111355

22. 3-Mercaptopyruvate Sulfurtransferase, EC 2.8.1.2
   hydrogen cyanide + 3-mercaptopyruvate -> H+ + Pyruvate + thiocyanate  (cytosol)
   Genes: WP_000009965.1 or SAG0079_RS116910

23. Serine acetyltransferase (EC 2.3.1.30)
   Acetyl-CoA + L-serine -> O-Acetyl-L-serine + CoA  (cytosol)
   Genes: 1154818.3.389_1.peg

24. L-Serine Ammonia-Lyase Ec:4.3.1.17
   L-serine -> Ammonium + Pyruvate  (cytosol)
   Genes: SAG0079_RS113390 and SAG0079_RS113395

Genes: SAG0079_RS119255, SAG0079_RS114250, WP_000158744.1, WP_000128170.1, SAG0079_RS117610, SAG0079_RS112595, SAG0079_RS116115, 1154818.3.1602_5.peg, 1154818.3.865_18.peg, 1154818.3.1994.peg, WP_000532340.1, SAG0079_RS110735, WP_000009965.1, SAG0079_RS116910, QOR44_RS04470, SAG0079_RS115900, WP_000197055.1, SAG0079_RS111355, SAG0079_RS119595, SAG0079_RS118820, 1154818.3.209_18.peg, SAG0079_RS112735, WP_000159882.1, 1154818.3.389_1.peg, WP_001116201.1, SAG0079_RS118690, SAG0079_RS113390, SAG0079_RS113395

Subsystem: Methionine and cysteine metabolism